D-Glutamine and D-glutamate metabolism in an organism or community that the file does not name
Subsystem of 2014_09_15_model (marichards/methanococcus), a genome-scale metabolic model of an organism or community that the file does not name. It holds 3 reactions.
The model file names no subsystems; reactions are grouped by the subsystem or pathway that their identifiers have in BiGG, VMH, KEGG or MetaCyc, so a group may be only a fragment of its pathway.

reaction | equation | compartment | EC | gene rule | PMID
UDP-N-acetylmuramate:L-alanine ligase (ADP-forming) | L-Alanine + ATP + UDP-MurNAc -> H + Phosphate + ADP + UDP-N-acetylmuramoyl-L-alanine | cytosol | 6.3.2.8 | - | -
UDP-N-acetylmuramoyl-L-alanine:D-glutamate ligase(ADP-forming) | ATP + UDP-N-acetylmuramoyl-L-alanine + D-Glutamate -> H + Phosphate + ADP + UDP-N-acetylmuramoyl-L-alanyl-D-glutamate | cytosol | 6.3.2.9 | - | -
L-Glutamate racemase | L-Glutamate -> D-Glutamate | cytosol | 5.1.1.3 | - | -